Organism: Rattus norvegicus
Category: Metabolic

Summary:
A triglyceride (TG, triacylglycerol, TAG, or triacylglyceride) is an ester derived from glycerol and three fatty acids. Triglycerides are the main constituents of body fat in humans and other animals, as well as vegetable fat. They are also present in the blood to enable the bidirectional transference of adipose fat and blood glucose from the liver, and are a major component of human skin oils (Wikipedia). De novo biosynthesis of triglycerides is also known as the phosphatidic acid pathway, and it is mainly associated with the liver and adipose tissue. All membrane-localized enzymes are coloured dark green in the image. First, dihydroxyacetone phosphate (or glycerone phosphate) from glycolysis is used by the cytosolic enzyme glycerol-3-phosphate dehydrogenase [NAD(+)] to synthesize sn-glycerol 3-phosphate. Second, the mitochondrial outer membrane enzyme glycerol-3-phosphate acyltransferase esterifies an acyl-group to the sn-1 position of sn-glycerol 3-phosphate to form 1-acyl-sn-glycerol 3-phosphate (lysophosphatidic acid or LPA). The next three steps are localized to the endoplasmic reticulum membrane. The enzyme 1-acyl-sn-glycerol-3-phosphate acyltransferase converts LPA into phosphatidic acid (1,2-diacyl-sn-glycerol 3-phosphate) by esterifying an acyl-group to the sn-2 position of the glycerol backbone. Next, magnesium-dependent phosphatidate phosphatase catalyzes the conversion of phosphatidic acid into diacylglycerol. Last, the enzyme diacylglycerol O-acyltransferase synthesizes triacylglycerol from diacylglycerol and a fatty acyl-CoA.

Reactions:
1. NADH + Dihydroxyacetone phosphate + Hydrogen Ion => NAD + Glycerol 3-phosphate; enzyme: Glycerol-3-phosphate dehydrogenase [NAD(+)], cytoplasmic (Gpd1l)
2. Gondoyl-CoA + Glycerol 3-phosphate => Coenzyme A + LPA(20:1(11Z)/0:0); enzyme: Glycerol-3-phosphate acyltransferase 2, mitochondrial (Gpat2)
3. Transport: LPA(20:1(11Z)/0:0) [Mitochondrial Outer Membrane] => LPA(20:1(11Z)/0:0) [Endoplasmic Reticulum Membrane]
4. Osbondoyl-CoA + LPA(20:1(11Z)/0:0) => Coenzyme A + PA(20:1(11Z)/22:5(4Z,7Z,10Z,13Z,16Z)); enzyme: 1-acylglycerol-3-phosphate O-acyltransferase 1
5. Water + PA(20:1(11Z)/22:5(4Z,7Z,10Z,13Z,16Z)) => DG(20:1(11Z)/22:5(4Z,7Z,10Z,13Z,16Z)/0:0) + Phosphate; enzyme: Lipin 2
6. Tetracosanoyl-CoA + DG(20:1(11Z)/22:5(4Z,7Z,10Z,13Z,16Z)/0:0) => Coenzyme A + TG(20:1(11Z)/22:5(4Z,7Z,10Z,13Z,16Z)/24:0); enzyme: Diacylglycerol O-acyltransferase (Dgat1)

Linked pathways:
Glycolysis via Dihydroxyacetone phosphate

Proteins:
Glycerol-3-phosphate dehydrogenase [NAD(+)] (Gpd1l, D3ZAP9); Glycerol-3-phosphate acyltransferase 2, mitochondrial (Gpat2, D3ZI76); 1-acylglycerol-3-phosphate O-acyltransferase 1; Lipin 2; Diacylglycerol O-acyltransferase 1 (Dgat1, Q9ERM3)

Metabolites:
Coenzyme A; DG(20:1(11Z)/22:5(4Z,7Z,10Z,13Z,16Z)/0:0); Dihydroxyacetone phosphate; Glycerol 3-phosphate; Gondoyl-CoA; Hydrogen Ion; LPA(20:1(11Z)/0:0); NAD; NADH; Osbondoyl-CoA; PA(20:1(11Z)/22:5(4Z,7Z,10Z,13Z,16Z)); Phosphate; TG(20:1(11Z)/22:5(4Z,7Z,10Z,13Z,16Z)/24:0); Tetracosanoyl-CoA; Water

Pathway: De Novo Triacylglycerol Biosynthesis TG(20:1(11Z)/22:5(4Z,7Z,10Z,13Z,16Z)/24:0) (SMP0091733, PW092754)